Stilbenoid, diarylheptanoid and gingerol biosynthesis in Synechocystis sp. PCC 6803
Subsystem of Path2Models BMID000000140469, a genome-scale metabolic model of Synechocystis sp. PCC 6803. It holds 1 reaction and 2 genes.
The model assigns no subsystems; reactions are grouped by the KEGG pathway of their KEGG reaction, so a group may be only a fragment of its pathway. Arrows are two-way because the pipeline did not curate directions.

reaction | equation | compartment | EC | gene rule | PMID
MNXR59619_i: R04257 | piceatannol <-> trans-resveratrol | intracellular | 1.14.-.- | sll1869 or slr0574 | -

Genes: sll1869, slr0574